1206745.3 (emmamglass/Bacterial_Pathogens_GENRE_Database): Thiamine metabolism
Organism: Helicobacter cinaedi CCUG 18818 = ATCC BAA-847
6 reactions and 10 genes.
The model file names no subsystems; reactions are grouped by the subsystem or pathway that their identifiers have in BiGG, VMH, KEGG or MetaCyc, so a group may be only a fragment of its pathway.
Identifiers like hcb:HCBAA847_1050 are KEGG genes, often of other species, which seem to stand in for this genome's matching genes.

reaction | equation | compartment | EC | gene rule | PMID
rxn29006_c: Tmp-Ppase | 4-Methyl-5--2-phosphoethyl-thiazole + 4-Amino-2-methyl-5-diphosphomethylpyrimidine + H+ <-> Thiamine phosphate + PPi | cytosol | 2.5.1.3 | hcb:HCBAA847_1050 or chon:NIES4102_19920 or hcp:HCN_0464 or pbk:Back11_63430 | -
rxn38718_c: ATP:thiamin-phosphate phosphotransferase | ATP + Thiamine phosphate -> TPP + ADP | cytosol | 2.7.4.16 | hcb:HCBAA847_1041 or asx:CDL62_16875 | -
rxn31790_c: Thiamin Diphosphate Phosphohydrolase | H2O + TPP <-> Phosphate + H+ + Thiamine phosphate | cytosol | 3.6.1.15 | psuu:Psuf_007680 | -
rxn33098_c: Rxnqt-4191.D | H2O + Thiamine phosphate -> Thiamin + Phosphate + H+ | cytosol | 3.1.3.-, 3.1.3.100, 3.1.3.2 | llm:llmg_1854 or psuu:Psuf_007680 | -
rxn02485_c: rxn02485 | Toxopyrimidine -> AIR | cytosol | - | hcp:HCN_1574 | -
rxn27845_c: 1-Deoxy-D-Xylulose-5-Phosphate Synthase | Pyruvate + H+ + Glyceraldehyde3-phosphate -> CO2 + 1-deoxy-D-xylulose5-phosphate | cytosol | 2.2.1.7 | hcb:HCBAA847_0331 | -